model_project_jg_please_work (BioSystemsUM/biomeneco): Vitamin B6 metabolism
Organism: an organism or community that the file does not name
8 reactions and 5 genes.

reaction | equation | compartment | EC | gene rule | PMID
Pyridoxamine + H2O + Oxygen => Pyridoxal + Ammonia + Hydrogen peroxide | Oxygen + Pyridoxamine + H2O -> Ammonia + Pyridoxal + Hydrogen peroxide + H+ | inlasmic | 1.4.3.5 | WP_014407112.1 | -
O-Phospho-4-hydroxy-L-threonine + H2O => 4-Hydroxy-L-threonine + Orthophosphate | O-Phospho-4-hydroxy-L-threonine + H2O -> 4-Hydroxy-L-threonine + Orthophosphate | inlasmic | 4.2.3.1 | WP_010872388.1 or WP_010872904.1 | -
Pyridoxamine phosphate + H2O + Oxygen => Pyridoxal phosphate + Ammonia + Hydrogen peroxide | Pyridoxamine phosphate + Oxygen + H2O -> Ammonia + Hydrogen peroxide + Pyridoxal phosphate | inlasmic | 1.4.3.5 | WP_014407112.1 | -
O-Phospho-4-hydroxy-L-threonine + NAD+ <=> 2-Amino-3-oxo-4-phosphonooxybutyrate + NADH + H+ | NAD+ + O-Phospho-4-hydroxy-L-threonine <-> 2-Amino-3-oxo-4-phosphonooxybutyrate + NADH + H+ | inlasmic | 1.1.1.262 | WP_010873986.1 | -
2-Amino-3-oxo-4-phosphonooxybutyrate => 3-Amino-2-oxopropyl phosphate + CO2 | 2-Amino-3-oxo-4-phosphonooxybutyrate -> CO2 + 3-Amino-2-oxopropyl phosphate | inlasmic | 1.1.1.262 | WP_010873986.1 | -
3-Amino-2-oxopropyl phosphate + 1-Deoxy-D-xylulose 5-phosphate => Pyridoxine phosphate + Orthophosphate + 2 H2O | 1-Deoxy-D-xylulose 5-phosphate + 3-Amino-2-oxopropyl phosphate -> Pyridoxine phosphate + Orthophosphate + 2 H2O + H+ | inlasmic | 2.6.99.2 | WP_010871421.1 | -
Pyridoxine phosphate + Oxygen => Hydrogen peroxide + Pyridoxal phosphate | Oxygen + Pyridoxine phosphate -> Hydrogen peroxide + Pyridoxal phosphate | inlasmic | 1.4.3.5 | WP_014407112.1 | -
Pyridoxine + Oxygen => Pyridoxal + Hydrogen peroxide | Pyridoxine + Oxygen -> Pyridoxal + Hydrogen peroxide + H+ | inlasmic | 1.4.3.5, 1.1.3.12 | WP_014407112.1 | -

Genes: WP_014407112.1, WP_010873986.1, WP_010871421.1, WP_010872388.1, WP_010872904.1